cyanide degradation in an organism or community that the file does not name
Subsystem of 380_genome (pavan-kumar-s/community_modelling), a genome-scale metabolic model of an organism or community that the file does not name. It holds 3 reactions and 1 gene.

reaction | equation | compartment | EC | gene rule | PMID
Cysteine hydrogen-sulfide-lyase (adding HCN) | HCN + Cysteine <-> H+ + H2S + L-3-Cyanoalanine | cytosol | 4.4.1.9 | NODE_4_62950_63876 | -
L-cysteine hydrogen-sulfide-lyase (adding HCN) | L-Cysteine + HCN -> H+ + H2S + L-3-Cyanoalanine | cytosol | 4.4.1.9 | NODE_4_62950_63876 | -
Cysteine hydrogen-sulfide-lyase (adding HCN) | HCN + D-Cysteine -> H+ + H2S + L-3-Cyanoalanine | cytosol | 4.4.1.9 | NODE_4_62950_63876 | -